Exchange and demand reactions in Bifidobacterium scardovii JCM 12489 = DSM 13734
Subsystem of KBase model GCF_001042635.1, a genome-scale metabolic model of Bifidobacterium scardovii JCM 12489 = DSM 13734. It holds 85 reactions.

Boundary reactions, extracellular space, leaves the system: Gly-Gln; Amylotriose; BET; Gly-Cys; D-Mannitol; L-methionine R-oxide; Gly-Met; Spermidine; Maltohexaose; gly-asp-L; N-Acetyl-D-glucosamine; Gly-Phe; Thyminose; Thiamin; D-Methionine; Sorbitol; Hg2+; Sucrose; Maltose; Ala-His; Ursin; Cys-Gly; H2S2O3; L-Valine; Ala-Gln; Cd2+; BIOT; LACT; L-alanylglycine; Ala-Leu; L-Methionine S-oxide; GLUM; L-Arabinose; Pb; L-Methionine; CO2; Gly-Tyr; Riboflavin; Galactose; ala-L-asp-L; Gly-Leu; ala-L-glu-L; gly-glu-L; met-L-ala-L; L-Tyrosine; L-Tryptophan; Xylose; L-Leucine; 4-Hydroxy-benzylalcohol; D-Ribose; gly-pro-L; Glycerol; PPi; Putrescine; TRHL; L-Proline; Salicin; L-Isoleucine; Dulcose; D-Mannose; L-Phenylalanine; XAN; HYXN; ala-L-Thr-L; gly-asn-L; D-Fructose.
Boundary reactions, extracellular space, both ways: Ca2+; O2; H+; Sulfate; Cl-; Mn2+; fe3; K+; Co2+; Phosphate; Cu2+; Zn2+; Mg; D-Glucose; NH3; Na+; H2O.
Boundary reactions, cytosol, leaves the system: Biomass; glycogen(n-1).